# Biosynthesis of cofactors - Methanoculleus receptaculi
KEGG pathway mrc01240
Organism: Methanoculleus receptaculi (Prokaryotes > Archaea > Methanobacteriota > Methanoculleus)
Genes are placed on KEGG's reference pathway by orthology. The organism may not use every step.
Class: Pathway map

2-Oxocarboxylic acid chain extension, 2-oxoglutarate => 2-oxoadipate => 2-oxopimelate => 2-oxosuberate (module M00608, complete in this genome):
1) 2-Oxoglutarate + Acetyl-CoA => (R)-2-Hydroxybutane-1,2,4-tricarboxylate. Acetyl-CoA + H2O + 2-Oxoglutarate <=> (R)-2-Hydroxybutane-1,2,4-tricarboxylate + CoA (R00271, EC 2.3.3.14). Catalysed by methanogen homocitrate synthase: R6Y96_02550.
2) (R)-2-Hydroxybutane-1,2,4-tricarboxylate => (Z)-But-1-ene-1,2,4-tricarboxylate. (R)-2-Hydroxybutane-1,2,4-tricarboxylate <=> (Z)-But-1-ene-1,2,4-tricarboxylate + H2O (R03444, EC 4.2.1.114). Catalysed by methanogen homoaconitase large subunit: R6Y96_02545; methanogen homoaconitase small subunit: R6Y96_02540.
3) (Z)-But-1-ene-1,2,4-tricarboxylate => Homoisocitrate. Homoisocitrate <=> (Z)-But-1-ene-1,2,4-tricarboxylate + H2O (R04371, EC 4.2.1.114). Catalysed by methanogen homoaconitase large subunit: R6Y96_02545; methanogen homoaconitase small subunit: R6Y96_02540.
Alternative to steps 2-3: (R)-2-Hydroxybutane-1,2,4-tricarboxylate <=> Homoisocitrate (R09720, EC 4.2.1.114). Catalysed by methanogen homoaconitase large subunit: R6Y96_02545; methanogen homoaconitase small subunit: R6Y96_02540.
4) Homoisocitrate => 2-Oxoadipate. Homoisocitrate + NAD+ <=> 2-Oxoadipate + CO2 + NADH + H+ (R01934, EC 1.1.1.87). Catalysed by methanogen homoisocitrate dehydrogenase: R6Y96_02530.
5) 2-Oxoadipate + Acetyl-CoA => (R)-(Homo)2-citrate. 2-Oxoadipate + Acetyl-CoA + H2O <=> (R)-(Homo)2-citrate + CoA (R08331, EC 2.3.3.-). Catalysed by methanogen homocitrate synthase: R6Y96_02550.
6) (R)-(Homo)2-citrate => cis-(Homo)2-aconitate. (R)-(Homo)2-citrate <=> cis-(Homo)2-aconitate + H2O (R10392, EC 4.2.1.114). Catalysed by methanogen homoaconitase large subunit: R6Y96_02545; methanogen homoaconitase small subunit: R6Y96_02540.
7) cis-(Homo)2-aconitate => (-)-threo-Iso(homo)2-citrate. cis-(Homo)2-aconitate + H2O <=> (-)-threo-Iso(homo)2-citrate (R10393, EC 4.2.1.114). Catalysed by methanogen homoaconitase large subunit: R6Y96_02545; methanogen homoaconitase small subunit: R6Y96_02540.
Alternative to steps 6-7: (R)-(Homo)2-citrate <=> (-)-threo-Iso(homo)2-citrate (R10391, EC 4.2.1.114). Catalysed by methanogen homoaconitase large subunit: R6Y96_02545; methanogen homoaconitase small subunit: R6Y96_02540.
8) (-)-threo-Iso(homo)2-citrate => 2-Oxopimelate. (-)-threo-Iso(homo)2-citrate + NAD+ <=> 2-Oxopimelate + CO2 + NADH + H+ (R08214, EC 1.1.1.-). Catalysed by methanogen homoisocitrate dehydrogenase: R6Y96_02530.
9) 2-Oxopimelate + Acetyl-CoA => (R)-(Homo)3-citrate. 2-Oxopimelate + Acetyl-CoA + H2O <=> (R)-(Homo)3-citrate + CoA (R08332, EC 2.3.3.-). Catalysed by methanogen homocitrate synthase: R6Y96_02550.
10) (R)-(Homo)3-citrate => cis-(Homo)3-aconitate. (R)-(Homo)3-citrate <=> cis-(Homo)3-aconitate + H2O (R10395, EC 4.2.1.114). Catalysed by methanogen homoaconitase large subunit: R6Y96_02545; methanogen homoaconitase small subunit: R6Y96_02540.
11) cis-(Homo)3-aconitate => (-)-threo-Iso(homo)3-citrate. cis-(Homo)3-aconitate + H2O <=> (-)-threo-Iso(homo)3-citrate (R10396, EC 4.2.1.114). Catalysed by methanogen homoaconitase large subunit: R6Y96_02545; methanogen homoaconitase small subunit: R6Y96_02540.
Alternative to steps 10-11: (R)-(Homo)3-citrate <=> (-)-threo-Iso(homo)3-citrate (R10394, EC 4.2.1.114). Catalysed by methanogen homoaconitase large subunit: R6Y96_02545; methanogen homoaconitase small subunit: R6Y96_02540.
12) (-)-threo-Iso(homo)3-citrate => 2-Oxosuberate. (-)-threo-Iso(homo)3-citrate + NAD+ <=> 2-Oxosuberate + CO2 + NADH + H+ (R08215, EC 1.1.1.-). Catalysed by methanogen homoisocitrate dehydrogenase: R6Y96_02530.

De novo pyrimidine biosynthesis, glutamine (+ PRPP) => UMP (module M00051, complete in this genome):
1) L-Glutamine => Carbamoyl phosphate. 2 ATP + L-Glutamine + HCO3- + H2O <=> 2 ADP + Orthophosphate + L-Glutamate + Carbamoyl phosphate (R00575, EC 6.3.5.5). Catalysed by carbamoyl-phosphate synthase large subunit: carB (R6Y96_07260); carbamoyl-phosphate synthase small subunit: carA (R6Y96_07265).
2) Carbamoyl phosphate => N-Carbamoyl-L-aspartate. Carbamoyl phosphate + L-Aspartate <=> Orthophosphate + N-Carbamoyl-L-aspartate (R01397, EC 2.1.3.2). Catalysed by aspartate carbamoyltransferase catalytic subunit: pyrB (R6Y96_05030); aspartate carbamoyltransferase regulatory subunit: pyrI (R6Y96_05025).
3) N-Carbamoyl-L-aspartate => (S)-Dihydroorotate. (S)-Dihydroorotate + H2O <=> N-Carbamoyl-L-aspartate (R01993, EC 3.5.2.3). Catalysed by dihydroorotase: pyrC (R6Y96_03145).
4) (S)-Dihydroorotate => Orotate. (S)-Dihydroorotate + NAD+ <=> Orotate + H+ + NADH (R01869, EC 1.3.1.14). Catalysed by dihydroorotate dehydrogenase electron transfer subunit: R6Y96_05855; dihydroorotate dehydrogenase (NAD+) catalytic subunit: R6Y96_05850.
5) Orotate + 5-Phospho-alpha-D-ribose 1-diphosphate => Orotidine 5'-phosphate. Orotidine 5'-phosphate + Diphosphate <=> Orotate + 5-Phospho-alpha-D-ribose 1-diphosphate (R01870, EC 2.4.2.10). Catalysed by orotate phosphoribosyltransferase: pyrE (R6Y96_08375).
6) Orotidine 5'-phosphate => UMP. Orotidine 5'-phosphate <=> UMP + CO2 (R00965, EC 4.1.1.23). Catalysed by orotidine-5'-phosphate decarboxylase: pyrF (R6Y96_01505).

F420 biosynthesis, archaea (module M00378, complete in this genome):
1) 5-Amino-6-(1-D-ribitylamino)uracil => 5-Amino-5-(4-hydroxybenzyl)-6-(D-ribitylimino)-5,6-dihydrouracil. 5-Amino-6-(1-D-ribitylamino)uracil + L-Tyrosine + S-Adenosyl-L-methionine <=> 5-Amino-5-(4-hydroxybenzyl)-6-(D-ribitylimino)-5,6-dihydrouracil + Iminoglycine + L-Methionine + 5'-Deoxyadenosine (R12161, EC 2.5.1.147). Catalysed by 5-amino-6-(D-ribitylamino)uracil---L-tyrosine 4-hydroxyphenyl transferase: cofH (R6Y96_01050), cofH (R6Y96_01055).
2) 5-Amino-5-(4-hydroxybenzyl)-6-(D-ribitylimino)-5,6-dihydrouracil => 7,8-Didemethyl-8-hydroxy-5-deazariboflavin. 5-Amino-5-(4-hydroxybenzyl)-6-(D-ribitylimino)-5,6-dihydrouracil + S-Adenosyl-L-methionine <=> 7,8-Didemethyl-8-hydroxy-5-deazariboflavin + Ammonia + L-Methionine + 5'-Deoxyadenosine (R12162, EC 4.3.1.32). Catalysed by 7,8-didemethyl-8-hydroxy-5-deazariboflavin synthase: cofG (R6Y96_08870).
3) New starting compound: (2S)-2-Phospholactate => (2S)-Lactyl-2-diphospho-5'-guanosine. (2S)-2-Phospholactate + GTP <=> (2S)-Lactyl-2-diphospho-5'-guanosine + Diphosphate (R09397, EC 2.7.7.68). Catalysed by 2-phospho-L-lactate/phosphoenolpyruvate guanylyltransferase: cofC (R6Y96_08865).
4) (2S)-Lactyl-2-diphospho-5'-guanosine + 7,8-Didemethyl-8-hydroxy-5-deazariboflavin => Coenzyme F420-0. 7,8-Didemethyl-8-hydroxy-5-deazariboflavin + (2S)-Lactyl-2-diphospho-5'-guanosine <=> Coenzyme F420-0 + GMP (R09398, EC 2.7.8.28). Catalysed by LPPG:FO 2-phospho-L-lactate transferase: R6Y96_10040, cofD (R6Y96_10045).
5) Coenzyme F420-0 => Coenzyme F420-1. Coenzyme F420-0 + GTP + L-Glutamate <=> Coenzyme F420-1 + GDP + Orthophosphate (R09399, EC 6.3.2.31). Catalysed by coenzyme F420-0:L-glutamate ligase / coenzyme F420-1:gamma-L-glutamate ligase: R6Y96_09040.
6) Coenzyme F420-1 => Coenzyme F420. Coenzyme F420-1 + GTP + L-Glutamate <=> Coenzyme F420 + GDP + Orthophosphate (R09400, EC 6.3.2.34). Catalysed by coenzyme F420-0:L-glutamate ligase / coenzyme F420-1:gamma-L-glutamate ligase: R6Y96_09040.

Pyrimidine ribonucleotide biosynthesis, UMP => UDP/UTP,CDP/CTP (module M00052, complete in this genome):
1) UMP <=> UDP. ATP + UMP <=> ADP + UDP (R00158, EC 2.7.4.22). Catalysed by uridylate kinase: pyrH (R6Y96_09270).
2) UDP <=> UTP. ATP + UDP <=> ADP + UTP (R00156, EC 2.7.4.6). Catalysed by nucleoside-diphosphate kinase: ndk (R6Y96_09425).
3) UTP => CTP. ATP + UTP + Ammonia <=> ADP + Orthophosphate + CTP (R00571, EC 6.3.4.2). Catalysed by CTP synthase: R6Y96_10000. Alternatively: ATP + UTP + L-Glutamine + H2O <=> ADP + Orthophosphate + CTP + L-Glutamate (R00573, EC 6.3.4.2). Catalysed by CTP synthase: R6Y96_10000.
4) CTP <=> CDP. ATP + CDP <=> ADP + CTP (R00570, EC 2.7.4.6). Catalysed by nucleoside-diphosphate kinase: ndk.

Molybdenum cofactor biosynthesis, GTP => molybdenum cofactor (module M00880, complete in this genome):
1) GTP => (8S)-3',8-Cyclo-7,8-dihydroguanosine 5'-triphosphate. GTP + S-Adenosyl-L-methionine + Reduced acceptor <=> (8S)-3',8-Cyclo-7,8-dihydroguanosine 5'-triphosphate + 5'-Deoxyadenosine + L-Methionine + Acceptor (R09394, EC 4.1.99.22). Catalysed by GTP 3',8-cyclase: moaA (R6Y96_06890).
2) (8S)-3',8-Cyclo-7,8-dihydroguanosine 5'-triphosphate => Precursor Z. (8S)-3',8-Cyclo-7,8-dihydroguanosine 5'-triphosphate + H2O <=> Precursor Z + Diphosphate (R11372, EC 4.6.1.17). Catalysed by cyclic pyranopterin monophosphate synthase: moaC (R6Y96_05065).
3) Precursor Z => Molybdopterin. Precursor Z + 2 Thiocarboxy-[sulfur-carrier protein] <=> Molybdopterin + 2 Sulfur-carrier protein (R09395, EC 2.8.1.12). Catalysed by molybdopterin synthase catalytic subunit: R6Y96_05705, mobB (R6Y96_06230).
4) Molybdopterin => Adenylated molybdopterin. ATP + Molybdopterin <=> Diphosphate + Adenylated molybdopterin (R09726, EC 2.7.7.75). Catalysed by molybdopterin adenylyltransferase: R6Y96_01895.
5) Adenylated molybdopterin => Molybdoenzyme molybdenum cofactor. Adenylated molybdopterin + Molybdate <=> Molybdoenzyme molybdenum cofactor + AMP + H2O (R09735, EC 2.10.1.1). Catalysed by molybdopterin molybdotransferase: R6Y96_02955, R6Y96_04010, R6Y96_04015, R6Y96_06450.

Thiamine biosynthesis, archaea, AIR (+ NAD+) => TMP/TPP (module M00896, complete in this genome):
1) Glycine + NAD+ => ADP-5-ethyl-4-methylthiazole-2-carboxylate. NAD+ + Glycine + Hydrogen sulfide <=> Nicotinamide + ADP-5-ethyl-4-methylthiazole-2-carboxylate + 3 H2O (R12026, EC 2.4.2.59). Catalysed by sulfide-dependent adenosine diphosphate thiazole synthase: R6Y96_03785.
2) ADP-5-ethyl-4-methylthiazole-2-carboxylate => 2-(2-Carboxy-4-methylthiazol-5-yl)ethyl phosphate. Reaction R10711. No gene is listed for this step.
3) New starting compound: Aminoimidazole ribotide => 4-Amino-2-methyl-5-(phosphooxymethyl)pyrimidine. Aminoimidazole ribotide + S-Adenosyl-L-methionine <=> 4-Amino-2-methyl-5-(phosphooxymethyl)pyrimidine + 5'-Deoxyadenosine + L-Methionine + Formate + CO (R03472, EC 4.1.99.17). Catalysed by phosphomethylpyrimidine synthase: thiC (R6Y96_01075), thiC (R6Y96_06360), thiC (R6Y96_07205).
4) 4-Amino-2-methyl-5-(phosphooxymethyl)pyrimidine => 4-Amino-5-hydroxymethyl-2-methylpyrimidine diphosphate. ATP + 4-Amino-2-methyl-5-(phosphooxymethyl)pyrimidine <=> ADP + 4-Amino-5-hydroxymethyl-2-methylpyrimidine diphosphate (R04509, EC 2.7.4.7). Catalysed by hydroxymethylpyrimidine/phosphomethylpyrimidine kinase: thiD (R6Y96_07680).
5) 4-Amino-5-hydroxymethyl-2-methylpyrimidine diphosphate + 2-(2-Carboxy-4-methylthiazol-5-yl)ethyl phosphate => Thiamin monophosphate. 4-Amino-5-hydroxymethyl-2-methylpyrimidine diphosphate + 2-(2-Carboxy-4-methylthiazol-5-yl)ethyl phosphate <=> Thiamin monophosphate + Diphosphate + CO2 (R10712, EC 2.5.1.3). Catalysed by thiamine-phosphate pyrophosphorylase: thiE (R6Y96_02275).
6) Thiamin monophosphate => Thiamin diphosphate. ATP + Thiamin monophosphate <=> ADP + Thiamin diphosphate (R00617, EC 2.7.4.16). Catalysed by thiamine-monophosphate kinase: thiL (R6Y96_07820).

Adenine ribonucleotide biosynthesis, IMP => ADP,ATP (module M00049, complete in this genome):
1) IMP => N6-(1,2-Dicarboxyethyl)-AMP. GTP + IMP + L-Aspartate <=> GDP + Orthophosphate + N6-(1,2-Dicarboxyethyl)-AMP (R01135, EC 6.3.4.4). Catalysed by adenylosuccinate synthase: R6Y96_00920.
2) N6-(1,2-Dicarboxyethyl)-AMP => AMP. N6-(1,2-Dicarboxyethyl)-AMP <=> Fumarate + AMP (R01083, EC 4.3.2.2). Catalysed by adenylosuccinate lyase: purB (R6Y96_05910).
3) AMP => ADP. ATP + AMP <=> 2 ADP (R00127, EC 2.7.4.3). Catalysed by adenylate kinase: R6Y96_09705; adenylate kinase: R6Y96_09980.
4) ADP => ATP. ATP + NDP <=> ADP + Nucleoside triphosphate (R00331, EC 2.7.4.6). Catalysed by nucleoside-diphosphate kinase: ndk.

Cobalamin biosynthesis, anaerobic, uroporphyrinogen III => sirohydrochlorin => cobyrinate a,c-diamide (module M00924, partly present):
1) Uroporphyrinogen III => Precorrin 2. 2 S-Adenosyl-L-methionine + Uroporphyrinogen III <=> 2 S-Adenosyl-L-homocysteine + Precorrin 2 (R03194, EC 2.1.1.107). Catalysed by uroporphyrin-III C-methyltransferase: cobA (R6Y96_07290).
2) Precorrin 2 => Sirohydrochlorin. Precorrin 2 + NAD+ <=> Sirohydrochlorin + NADH + H+ (R03947, EC 1.3.1.76). Catalysed by precorrin-2 dehydrogenase: R6Y96_07315.
3) Sirohydrochlorin => Cobalt-sirohydrochlorin. Sirohydrochlorin + Cobalt ion <=> Cobalt-sirohydrochlorin + 2 H+ (R05807, EC 4.99.1.3). Catalysed by sirohydrochlorin cobalto/nickelchelatase: cfbA (R6Y96_04915).
4) Cobalt-sirohydrochlorin => Cobalt-factor III. Cobalt-sirohydrochlorin + S-Adenosyl-L-methionine <=> Cobalt-factor III + S-Adenosyl-L-homocysteine (R05808, EC 2.1.1.151). Catalysed by precorrin-2/cobalt-factor-2 C20-methyltransferase: R6Y96_10215.
5) Cobalt-factor III => Cobalt-precorrin 4. S-Adenosyl-L-methionine + Cobalt-factor III + Reduced acceptor <=> S-Adenosyl-L-homocysteine + Cobalt-precorrin 4 + Acceptor (R11580, EC 2.1.1.272). Catalysed by precorrin-3B C17-methyltransferase / cobalt-factor III methyltransferase: cobJ (R6Y96_10230).
6) Cobalt-precorrin 4 => Cobalt-precorrin 5A. Cobalt-precorrin 4 + S-Adenosyl-L-methionine <=> Cobalt-precorrin 5A + S-Adenosyl-L-homocysteine (R05810, EC 2.1.1.271). Catalysed by precorrin-4/cobalt-precorrin-4 C11-methyltransferase: R6Y96_10220.
7) Cobalt-precorrin 5A => Cobalt-precorrin 5B. Cobalt-precorrin 5A + H2O <=> Cobalt-precorrin 5B + Acetaldehyde (R07772, EC 3.7.1.12). Catalysed by cobalt-precorrin 5A hydrolase: cbiG (R6Y96_10225).
8) Cobalt-precorrin 5B => Cobalt-precorrin 6. Cobalt-precorrin 5B + S-Adenosyl-L-methionine <=> Cobalt-precorrin 6 + S-Adenosyl-L-homocysteine (R07773, EC 2.1.1.195). Catalysed by cobalt-precorrin-5B (C1)-methyltransferase: R6Y96_10240.
9) Cobalt-precorrin 6 => Cobalt-dihydro-precorrin 6. Reaction R05812. No gene is listed for this step.
10) Cobalt-dihydro-precorrin 6 => Cobalt-precorrin 7. Cobalt-dihydro-precorrin 6 + S-Adenosyl-L-methionine <=> Cobalt-precorrin 7 + S-Adenosyl-L-homocysteine + CO2 (R07774, EC 2.1.1.196). Catalysed by cobalt-precorrin-6B (C15)-methyltransferase: cbiT (R6Y96_10210).
11) Cobalt-precorrin 7 => Cobalt-precorrin 8. Cobalt-precorrin 7 + S-Adenosyl-L-methionine <=> Cobalt-precorrin 8 + S-Adenosyl-L-homocysteine (R07775, EC 2.1.1.289). Catalysed by cobalt-precorrin-7 (C5)-methyltransferase: R6Y96_10245.
12) Cobalt-precorrin 8 <=> Cobyrinate (R05814, EC 5.4.99.60). Catalysed by precorrin-8X/cobalt-precorrin-8 methylmutase: R6Y96_10235.
13) Cobyrinate => Cob(II)yrinate a,c diamide. Cobyrinate + 2 L-Glutamine + 2 ATP + 2 H2O <=> Cob(II)yrinate a,c diamide + 2 L-Glutamate + 2 ADP + 2 Orthophosphate (R05815, EC 6.3.5.11). Catalysed by cobyrinic acid a,c-diamide synthase: R6Y96_10305.

Heme biosynthesis, plants and bacteria, glutamate => heme (module M00121, partly present):
1) L-Glutamate => L-Glutamyl-tRNA(Glu). tRNA(Glu) + L-Glutamate + ATP <=> L-Glutamyl-tRNA(Glu) + Diphosphate + AMP (R05578, EC 6.1.1.17). Catalysed by glutamyl-tRNA synthetase: R6Y96_08765.
2) L-Glutamyl-tRNA(Glu) => (S)-4-Amino-5-oxopentanoate. L-Glutamyl-tRNA(Glu) + NADPH + H+ <=> (S)-4-Amino-5-oxopentanoate + tRNA(Glu) + NADP+ (R04109, EC 1.2.1.70). Catalysed by glutamyl-tRNA reductase: hemA (R6Y96_07310).
3) (S)-4-Amino-5-oxopentanoate => 5-Aminolevulinate. 5-Aminolevulinate <=> (S)-4-Amino-5-oxopentanoate (R02272, EC 5.4.3.8). Catalysed by glutamate-1-semialdehyde 2,1-aminomutase: hemL (R6Y96_07300).
4) 5-Aminolevulinate => Porphobilinogen. 2 5-Aminolevulinate <=> Porphobilinogen + 2 H2O (R00036, EC 4.2.1.24). Catalysed by porphobilinogen synthase: hemB (R6Y96_07305).
5) Porphobilinogen => Hydroxymethylbilane. 4 Porphobilinogen + H2O <=> Hydroxymethylbilane + 4 Ammonia (R00084, EC 2.5.1.61). Catalysed by hydroxymethylbilane synthase: hemC (R6Y96_07295).
6) Hydroxymethylbilane => Uroporphyrinogen III. Hydroxymethylbilane <=> Uroporphyrinogen III + H2O (R03165, EC 4.2.1.75). Catalysed by uroporphyrinogen-III synthase: R6Y96_10330.
7) Uroporphyrinogen III => Coproporphyrinogen III. Reaction R03197. No gene is listed for this step.
8) Coproporphyrinogen III => Protoporphyrinogen IX. Reaction R03220 or R06895. No gene is listed for this step.
9) Protoporphyrinogen IX => Protoporphyrin. Protoporphyrinogen IX + 3 Quinone <=> Protoporphyrin + 3 Hydroquinone (R09489, EC 1.3.5.3). Catalysed by menaquinone-dependent protoporphyrinogen oxidase: R6Y96_08775.
10) Protoporphyrin => Heme. Reaction R00310. No gene is listed for this step.

Cobalamin biosynthesis, aerobic, uroporphyrinogen III => precorrin 2 => cobyrinate a,c-diamide (module M00925, partly present):
1) Uroporphyrinogen III => Precorrin 2. Reaction R03194 (cobA), as in step 1 of module M00924.
2) Precorrin 2 => Precorrin 3A. S-Adenosyl-L-methionine + Precorrin 2 <=> S-Adenosyl-L-homocysteine + Precorrin 3A + H+ (R03948, EC 2.1.1.130). Catalysed by precorrin-2/cobalt-factor-2 C20-methyltransferase: R6Y96_10215.
3) Precorrin 3A => Precorrin 3B. Reaction R05217. No gene is listed for this step.
4) Precorrin 3B => Precorrin 4. S-Adenosyl-L-methionine + Precorrin 3B <=> S-Adenosyl-L-homocysteine + Precorrin 4 (R05180, EC 2.1.1.131). Catalysed by precorrin-3B C17-methyltransferase / cobalt-factor III methyltransferase: cobJ.
5) Precorrin 4 => Precorrin 5. S-Adenosyl-L-methionine + Precorrin 4 <=> S-Adenosyl-L-homocysteine + Precorrin 5 (R05181, EC 2.1.1.133). Catalysed by precorrin-4/cobalt-precorrin-4 C11-methyltransferase: R6Y96_10220.
6) Precorrin 5 => Precorrin 6X. Reaction R05219. No gene is listed for this step.
7) Precorrin 6X => Precorrin 6Y. Reaction R05150. No gene is listed for this step.
8) Precorrin 6Y => Precorrin 8X. Reaction R05149. No gene is listed for this step.
9) Precorrin 8X <=> Hydrogenobyrinate (R05177, EC 5.4.99.61). Catalysed by precorrin-8X/cobalt-precorrin-8 methylmutase: R6Y96_10235.
10) Hydrogenobyrinate => Hydrogenobyrinate a,c diamide. Hydrogenobyrinate + 2 L-Glutamine + 2 ATP + 2 H2O <=> Hydrogenobyrinate a,c diamide + 2 Orthophosphate + 2 L-Glutamate + 2 ADP (R05224, EC 6.3.5.9). Catalysed by cobyrinic acid a,c-diamide synthase: R6Y96_10305.
11) Hydrogenobyrinate a,c diamide => Cob(II)yrinate a,c diamide. Hydrogenobyrinate a,c diamide + Cobalt ion + ATP + H2O <=> Cob(II)yrinate a,c diamide + Orthophosphate + ADP + H+ (R05227, EC 6.6.1.2). Catalysed by cobaltochelatase CobN: R6Y96_01015.

Coenzyme A biosynthesis, archaea, 2-oxoisovalerate => 4-phosphopantoate => CoA (module M00914, partly present):
1) 3-Methyl-2-oxobutanoic acid => 2-Dehydropantoate. Reaction R01226. No gene is listed for this step.
2) 2-Dehydropantoate => (R)-Pantoate. (R)-Pantoate + NADP+ <=> 2-Dehydropantoate + NADPH + H+ (R02472, EC 1.1.1.169). Catalysed by 2-dehydropantoate 2-reductase: R6Y96_02385, R6Y96_05865.
3) (R)-Pantoate => (R)-4-Phosphopantoate. ATP + (R)-Pantoate <=> ADP + (R)-4-Phosphopantoate (R09378, EC 2.7.1.169). Catalysed by pantoate kinase: R6Y96_07640.
4) (R)-4-Phosphopantoate => D-4'-Phosphopantothenate. ATP + (R)-4-Phosphopantoate + beta-Alanine <=> AMP + Diphosphate + D-4'-Phosphopantothenate (R09379, EC 6.3.2.36). Catalysed by 4-phosphopantoate---beta-alanine ligase: R6Y96_07645.
5) D-4'-Phosphopantothenate => (R)-4'-Phosphopantothenoyl-L-cysteine. CTP + D-4'-Phosphopantothenate + L-Cysteine <=> CMP + Diphosphate + (R)-4'-Phosphopantothenoyl-L-cysteine (R04231, EC 6.3.2.5). Catalysed by phosphopantothenoylcysteine decarboxylase / phosphopantothenate---cysteine ligase: coaBC (R6Y96_07635).
6) (R)-4'-Phosphopantothenoyl-L-cysteine => Pantetheine 4'-phosphate. (R)-4'-Phosphopantothenoyl-L-cysteine <=> Pantetheine 4'-phosphate + CO2 (R03269, EC 4.1.1.36). Catalysed by phosphopantothenoylcysteine decarboxylase / phosphopantothenate---cysteine ligase: coaBC.
7) Pantetheine 4'-phosphate => Dephospho-CoA. ATP + Pantetheine 4'-phosphate <=> Diphosphate + Dephospho-CoA (R03035, EC 2.7.7.3). Catalysed by pantetheine-phosphate adenylyltransferase: R6Y96_05020.
8) Dephospho-CoA => CoA. GTP + Dephospho-CoA <=> GDP + CoA (R12608, EC 2.7.1.237). Catalysed by GTP-dependent dephospho-CoA kinase: R6Y96_03750.

NAD biosynthesis, aspartate => quinolinate => NAD (module M00115, partly present):
1) L-Aspartate => Iminoaspartate. L-Aspartate + NAD+ <=> Iminoaspartate + NADH + H+ (R07410, EC 1.4.1.21). Catalysed by aspartate dehydrogenase: nadX (R6Y96_04815). Alternatively: L-Aspartate + NADP+ <=> Iminoaspartate + NADPH + H+ (R07407, EC 1.4.1.21). Catalysed by aspartate dehydrogenase: nadX.
2) Iminoaspartate => Quinolinate. Quinolinate + 2 H2O + Orthophosphate <=> Iminoaspartate + Glycerone phosphate (R04292, EC 2.5.1.72). Catalysed by quinolinate synthase: nadA (R6Y96_04810).
3) Quinolinate => Nicotinate D-ribonucleotide. Nicotinate D-ribonucleotide + Diphosphate + CO2 <=> Quinolinate + 5-Phospho-alpha-D-ribose 1-diphosphate (R03348, EC 2.4.2.19). Catalysed by nicotinate-nucleotide pyrophosphorylase (carboxylating): nadC (R6Y96_04805).
4) Nicotinate D-ribonucleotide => Deamino-NAD+. Reaction R03005. No gene is listed for this step.
5) Deamino-NAD+ => NAD+. ATP + Deamino-NAD+ + L-Glutamine + H2O <=> AMP + Diphosphate + NAD+ + L-Glutamate (R00257, EC 6.3.5.1). Catalysed by NAD+ synthase (glutamine-hydrolysing): R6Y96_06725.

Riboflavin biosynthesis, fungi, GTP => riboflavin/FMN/FAD (module M00911, partly present):
1) GTP => 2,5-Diamino-6-(5-phospho-D-ribosylamino)pyrimidin-4(3H)-one. Reaction R00425. No gene is listed for this step.
2) 2,5-Diamino-6-(5-phospho-D-ribosylamino)pyrimidin-4(3H)-one => 2,5-Diamino-6-(5-phospho-D-ribitylamino)pyrimidin-4(3H)-one. 2,5-Diamino-6-(5-phospho-D-ribosylamino)pyrimidin-4(3H)-one + NADH + H+ <=> 2,5-Diamino-6-(5-phospho-D-ribitylamino)pyrimidin-4(3H)-one + NAD+ (R09375, EC 1.1.1.302). Catalysed by 2,5-diamino-6-(ribosylamino)-4(3H)-pyrimidinone 5'-phosphate reductase: R6Y96_00465, R6Y96_05740. Alternatively: 2,5-Diamino-6-(5-phospho-D-ribosylamino)pyrimidin-4(3H)-one + NADPH + H+ <=> 2,5-Diamino-6-(5-phospho-D-ribitylamino)pyrimidin-4(3H)-one + NADP+ (R09376, EC 1.1.1.302). Catalysed by 2,5-diamino-6-(ribosylamino)-4(3H)-pyrimidinone 5'-phosphate reductase: R6Y96_00465, R6Y96_05740.
3) 2,5-Diamino-6-(5-phospho-D-ribitylamino)pyrimidin-4(3H)-one => 5-Amino-6-(5'-phospho-D-ribitylamino)uracil. Reaction R09377. No gene is listed for this step.
4) 5-Amino-6-(5'-phospho-D-ribitylamino)uracil => 5-Amino-6-(1-D-ribitylamino)uracil. Reaction R07280. No gene is listed for this step.
5) New starting compound: D-Ribulose 5-phosphate => L-3,4-Dihydroxybutan-2-one 4-phosphate. D-Ribulose 5-phosphate <=> L-3,4-Dihydroxybutan-2-one 4-phosphate + Formate (R07281, EC 4.1.99.12). Catalysed by 3,4-dihydroxy 2-butanone 4-phosphate synthase: ribB (R6Y96_01540).
6) 5-Amino-6-(1-D-ribitylamino)uracil + L-3,4-Dihydroxybutan-2-one 4-phosphate => 6,7-Dimethyl-8-(D-ribityl)lumazine. 5-Amino-6-(1-D-ribitylamino)uracil + L-3,4-Dihydroxybutan-2-one 4-phosphate <=> 6,7-Dimethyl-8-(D-ribityl)lumazine + 2 H2O + Orthophosphate (R04457, EC 2.5.1.78). Catalysed by 6,7-dimethyl-8-ribityllumazine synthase: ribH (R6Y96_01195).
7) 6,7-Dimethyl-8-(D-ribityl)lumazine => Riboflavin. 2 6,7-Dimethyl-8-(D-ribityl)lumazine <=> Riboflavin + 5-Amino-6-(1-D-ribitylamino)uracil (R00066, EC 2.5.1.9). Catalysed by riboflavin synthase: ribC (R6Y96_01200).
8) Riboflavin => FMN. Reaction R00549. No gene is listed for this step.
9) FMN => FAD. Reaction R00161. No gene is listed for this step.

Methanofuran biosynthesis (module M00935, partly present):
1) D-Glyceraldehyde 3-phosphate => (5-Formylfuran-3-yl)methyl phosphate. (5-Formylfuran-3-yl)methyl phosphate + Orthophosphate + 2 H2O <=> 2 D-Glyceraldehyde 3-phosphate (R10935, EC 4.2.3.153). Catalysed by (5-formylfuran-3-yl)methyl phosphate synthase: R6Y96_08970.
2) (5-Formylfuran-3-yl)methyl phosphate => [5-(Aminomethyl)furan-3-yl]methyl phosphate. Reaction R11038. No gene is listed for this step.
3) [5-(Aminomethyl)furan-3-yl]methyl phosphate => [5-(Aminomethyl)furan-3-yl]methyl diphosphate. [5-(Aminomethyl)furan-3-yl]methyl phosphate + ATP <=> [5-(Aminomethyl)furan-3-yl]methyl diphosphate + ADP (R11039, EC 2.7.4.31). Catalysed by 5-(aminomethyl)-3-furanmethanol phosphate kinase: R6Y96_01740.
4) New starting compound: L-Tyrosine => Tyramine. L-Tyrosine <=> Tyramine + CO2 (R00736, EC 4.1.1.25). Catalysed by tyrosine decarboxylase / aspartate 1-decarboxylase: mfnA (R6Y96_08920).
5) Tyramine => gamma-Glutamyltyramine. ATP + Tyramine + L-Glutamate <=> ADP + Orthophosphate + gamma-Glutamyltyramine (R10902, EC 6.3.4.24). Catalysed by tyramine---L-glutamate ligase: R6Y96_05785.
6) [5-(Aminomethyl)furan-3-yl]methyl diphosphate + gamma-Glutamyltyramine => (4-{4-[2-(gamma-L-Glutamylamino)ethyl]phenoxymethyl}furan-2-yl)methanamine. [5-(Aminomethyl)furan-3-yl]methyl diphosphate + gamma-Glutamyltyramine <=> (4-{4-[2-(gamma-L-Glutamylamino)ethyl]phenoxymethyl}furan-2-yl)methanamine + Diphosphate (R11040, EC 2.5.1.131). Catalysed by (4-(4-[2-(gamma-L-glutamylamino)ethyl]phenoxymethyl)furan-2-yl)methanamine synthase: R6Y96_05790.

Coenzyme F430 biosynthesis, sirohydrochlorin => coenzyme F430 (module M00836, partly present):
1) Sirohydrochlorin => Nickel-sirohydrochlorin. Sirohydrochlorin + Nickel(2+) <=> Nickel-sirohydrochlorin + 2 H+ (R11626, EC 4.99.1.11). Catalysed by sirohydrochlorin cobalto/nickelchelatase: cfbA.
2) Nickel-sirohydrochlorin => Nickel-sirohydrochlorin a,c-diamide. Nickel-sirohydrochlorin + 2 ATP + 2 L-Glutamine + 2 H2O <=> Nickel-sirohydrochlorin a,c-diamide + 2 ADP + 2 L-Glutamate + 2 Orthophosphate (R11627, EC 6.3.5.12). Catalysed by Ni-sirohydrochlorin a,c-diamide synthase: cfbB (R6Y96_04900).
3) Nickel-sirohydrochlorin a,c-diamide => 15,17(3)-Seco-F430-17(3)-acid. ATP + Nickel-sirohydrochlorin a,c-diamide + 3 Reduced acceptor + H2O <=> ADP + Orthophosphate + 15,17(3)-Seco-F430-17(3)-acid + 3 Acceptor (R11628, EC 6.3.3.7). Catalysed by Ni-sirohydrochlorin a,c-diamide reductive cyclase subunit CfbD: cfbD (R6Y96_04905).
4) 15,17(3)-Seco-F430-17(3)-acid => Coenzyme F430. 15,17(3)-Seco-F430-17(3)-acid + ATP <=> Coenzyme F430 + ADP + Orthophosphate (R11629, EC 6.4.1.9). Catalysed by coenzyme F430 synthetase: cfbE (R6Y96_04910).

C1-unit interconversion, prokaryotes (module M00140, partly present):
1) Tetrahydrofolate => 5,10-Methylenetetrahydrofolate. 5,10-Methylenetetrahydrofolate + Glycine + H2O <=> Tetrahydrofolate + L-Serine (R00945, EC 2.1.2.1). Catalysed by glycine hydroxymethyltransferase: glyA (R6Y96_08845).
2) 5,10-Methylenetetrahydrofolate <=> 5,10-Methenyltetrahydrofolate. 5,10-Methylenetetrahydrofolate + NADP+ <=> 5,10-Methenyltetrahydrofolate + NADPH (R01220, EC 1.5.1.5). Catalysed by methylenetetrahydrofolate dehydrogenase (NADP+) / methenyltetrahydrofolate cyclohydrolase: folD (R6Y96_08850).
3) 5,10-Methenyltetrahydrofolate <=> 10-Formyltetrahydrofolate. 5,10-Methenyltetrahydrofolate + H2O <=> 10-Formyltetrahydrofolate + H+ (R01655, EC 3.5.4.9). Catalysed by methylenetetrahydrofolate dehydrogenase (NADP+) / methenyltetrahydrofolate cyclohydrolase: folD.
4) 10-Formyltetrahydrofolate => Tetrahydrofolate. Reaction R00943. No gene is listed for this step.

Further reactions:
Adenylyl-[sulfur-carrier protein] => Thiocarboxy-[sulfur-carrier protein]. [Enzyme]-S-sulfanylcysteine + Adenylyl-[sulfur-carrier protein] + Reduced acceptor <=> AMP + Thiocarboxy-[sulfur-carrier protein] + [Enzyme]-cysteine + Acceptor (R07461, EC 2.8.1.4). Catalysed by tRNA uracil 4-sulfurtransferase: thiI (R6Y96_07415).
4-Hydroxy-3-polyprenylbenzoate => 2-Polyprenylphenol. 2-Polyprenylphenol + CO2 <=> 4-Hydroxy-3-polyprenylbenzoate (R04985, EC 4.1.1.98). Catalysed by flavin prenyltransferase: R6Y96_01575.
Adenosyl cobyrinate a,c diamide => Adenosyl cobyrinate hexaamide. Adenosyl cobyrinate a,c diamide + 4 L-Glutamine + 4 ATP + 4 H2O <=> Adenosyl cobyrinate hexaamide + 4 L-Glutamate + 4 Orthophosphate + 4 ADP (R05225, EC 6.3.5.10). Catalysed by adenosylcobyric acid synthase: R6Y96_00365.
Adenosyl cobyrinate hexaamide => Adenosyl cobinamide. ATP + Adenosyl cobyrinate hexaamide + (R)-1-Aminopropan-2-ol <=> ADP + Orthophosphate + Adenosyl cobinamide (R07302, EC 6.3.1.10). Catalysed by adenosylcobinamide-phosphate synthase: cbiB (R6Y96_00935).
Adenosyl cobyrinate hexaamide => Adenosyl cobinamide phosphate. Adenosyl cobyrinate hexaamide + D-1-Aminopropan-2-ol O-phosphate + ATP <=> Adenosyl cobinamide phosphate + ADP + Orthophosphate (R06529, EC 6.3.1.10). Catalysed by adenosylcobinamide-phosphate synthase: cbiB.
Adenosine-GDP-cobinamide + alpha-Ribazole => Cobamide coenzyme. Cobamide coenzyme + GMP <=> Adenosine-GDP-cobinamide + alpha-Ribazole (R05223, EC 2.7.8.26). Catalysed by adenosylcobinamide-GDP ribazoletransferase: cobS (R6Y96_09515).
L-Formylkynurenine => L-Kynurenine. L-Formylkynurenine + H2O <=> Formate + L-Kynurenine (R01959, EC 3.5.1.9). Catalysed by arylformamidase: R6Y96_03610.
D-Mannose 1-phosphate => GDP-mannose. GTP + D-Mannose 1-phosphate <=> Diphosphate + GDP-mannose (R00885, EC 2.7.7.13). Catalysed by mannose-1-phosphate guanylyltransferase: R6Y96_00335.
6-(Hydroxymethyl)-7,8-dihydropterin => Dihydropteroate. 6-(Hydroxymethyl)-7,8-dihydropterin + 4-Aminobenzoate <=> Dihydropteroate + H2O (R03066, EC 2.5.1.15). Catalysed by dihydropteroate synthase: folP (R6Y96_08855).
6-Hydroxymethyl-7,8-dihydropterin diphosphate => Dihydropteroate. 6-Hydroxymethyl-7,8-dihydropterin diphosphate + 4-Aminobenzoate <=> Diphosphate + Dihydropteroate (R03067, EC 2.5.1.15). Catalysed by dihydropteroate synthase: folP.
L-Valine <=> 3-Methyl-2-oxobutanoic acid. L-Valine + 2-Oxoglutarate <=> 3-Methyl-2-oxobutanoic acid + L-Glutamate (R01214, EC 2.6.1.42). Catalysed by branched-chain amino acid aminotransferase: ilvE (R6Y96_04895).
L-Aspartate => beta-Alanine. L-Aspartate <=> beta-Alanine + CO2 (R00489, EC 4.1.1.11). Catalysed by tyrosine decarboxylase / aspartate 1-decarboxylase: mfnA.
D-Ribose 5-phosphate + D-Glyceraldehyde 3-phosphate + L-Glutamine => Pyridoxal phosphate. D-Ribose 5-phosphate + D-Glyceraldehyde 3-phosphate + L-Glutamine <=> Pyridoxal phosphate + L-Glutamate + 3 H2O + Orthophosphate (R10089, EC 4.3.3.6). Catalysed by pyridoxal 5'-phosphate synthase pdxS subunit: pdxS (R6Y96_00940); pyridoxal 5'-phosphate synthase pdxT subunit: pdxT (R6Y96_00945).
7,8-Dihydroneopterin 3'-triphosphate => 6-Pyruvoyltetrahydropterin. 7,8-Dihydroneopterin 3'-triphosphate <=> 6-Pyruvoyltetrahydropterin + Triphosphate (R04286, EC 4.2.3.12). Catalysed by 6-pyruvoyltetrahydropterin/6-carboxytetrahydropterin synthase: R6Y96_03525.
4-Methyl-5-(2-phosphooxyethyl)thiazole + 4-Amino-5-hydroxymethyl-2-methylpyrimidine diphosphate => Thiamin monophosphate. 4-Amino-5-hydroxymethyl-2-methylpyrimidine diphosphate + 4-Methyl-5-(2-phosphooxyethyl)thiazole <=> Diphosphate + Thiamin monophosphate (R03223, EC 2.5.1.3). Catalysed by thiamine-phosphate pyrophosphorylase: thiE.
NAD+ => NADP+. ATP + NAD+ <=> ADP + NADP+ (R00104, EC 2.7.1.23). Catalysed by NAD+ kinase: R6Y96_08230.
6-Hydroxymethyl-7,8-dihydropterin diphosphate => N-[(7,8-Dihydropterin-6-yl)methyl]-4-(beta-D-ribofuranosyl)aniline 5'-phosphate. 6-Hydroxymethyl-7,8-dihydropterin diphosphate + 4-(beta-D-Ribofuranosyl)aniline 5'-phosphate <=> N-[(7,8-Dihydropterin-6-yl)methyl]-4-(beta-D-ribofuranosyl)aniline 5'-phosphate + Diphosphate (R10339, EC 2.5.1.105). Catalysed by 7,8-dihydropterin-6-yl-methyl-4-(beta-D-ribofuranosyl)aminobenzene 5'-phosphate synthase: R6Y96_08525.
4-Amino-5-hydroxymethyl-2-methylpyrimidine => 4-Amino-2-methyl-5-(phosphooxymethyl)pyrimidine. ATP + 4-Amino-5-hydroxymethyl-2-methylpyrimidine <=> ADP + 4-Amino-2-methyl-5-(phosphooxymethyl)pyrimidine (R03471, EC 2.7.1.49). Catalysed by hydroxymethylpyrimidine/phosphomethylpyrimidine kinase: thiD.
5-(2-Hydroxyethyl)-4-methylthiazole => 4-Methyl-5-(2-phosphooxyethyl)thiazole. ATP + 5-(2-Hydroxyethyl)-4-methylthiazole <=> ADP + 4-Methyl-5-(2-phosphooxyethyl)thiazole (R04448, EC 2.7.1.50). Catalysed by hydroxyethylthiazole kinase: thiM (R6Y96_02270).
Enzyme N6-(dihydrolipoyl)lysine <=> Enzyme N6-(lipoyl)lysine. Enzyme N6-(dihydrolipoyl)lysine + NAD+ <=> Enzyme N6-(lipoyl)lysine + NADH + H+ (R07618, EC 1.8.1.4). Catalysed by dihydrolipoyl dehydrogenase: R6Y96_10150.
L-Methionine => S-Adenosyl-L-methionine. Orthophosphate + Diphosphate + S-Adenosyl-L-methionine <=> ATP + L-Methionine + H2O (R00177, EC 2.5.1.6). Catalysed by S-adenosylmethionine synthetase: R6Y96_04730.
Nicotinate => Nicotinate D-ribonucleotide. Nicotinate D-ribonucleotide + Diphosphate + ADP + Orthophosphate <=> Nicotinate + 5-Phospho-alpha-D-ribose 1-diphosphate + ATP + H2O + H+ (R01724, EC 6.3.4.21). Catalysed by nicotinate phosphoribosyltransferase: R6Y96_07505.

Modules complete in this genome:
Adenine ribonucleotide biosynthesis, IMP => ADP,ATP (M00049)
De novo pyrimidine biosynthesis, glutamine (+ PRPP) => UMP (M00051)
Pyrimidine ribonucleotide biosynthesis, UMP => UDP/UTP,CDP/CTP (M00052)
F420 biosynthesis, archaea (M00378)
2-Oxocarboxylic acid chain extension, 2-oxoglutarate => 2-oxoadipate => 2-oxopimelate => 2-oxosuberate (M00608)
Molybdenum cofactor biosynthesis, GTP => molybdenum cofactor (M00880)
Pyridoxal phosphate biosynthesis, R5P + glyceraldehyde-3P + glutamine => pyridoxal-P (M00916)
Thiamine biosynthesis, archaea, AIR (+ NAD+) => TMP/TPP (M00896)
